# Cardiolipin Biosynthesis CL(18:2(9Z,12Z)/18:2(9Z,12Z)/18:2(9Z,11Z)/20:4(5Z,8Z,11Z,14Z)) (SMP0217681)

Organism: Homo sapiens
Category: Metabolite Pathway / Metabolic

## Description
Cardiolipin (CL) is an important component of the inner mitochondrial membrane where it constitutes about 20% of the total lipid composition. It is essential for the optimal function of numerous enzymes that are involved in mitochondrial energy metabolism (Wikipedia). Cardiolipin biosynthesis occurs mainly in the mitochondria, but there also exists an alternative synthesis route for CDP-diacylglycerol that takes place in the endoplasmic reticulum. This second route may supplement this pathway. All membrane-localized enzymes are coloured dark green in the image. First, dihydroxyacetone phosphate (or glycerone phosphate) from glycolysis is used by the cytosolic enzyme glycerol-3-phosphate dehydrogenase [NAD(+)] to synthesize sn-glycerol 3-phosphate. Second, the mitochondrial outer membrane enzyme glycerol-3-phosphate acyltransferase esterifies an acyl-group to the sn-1 position of sn-glycerol 3-phosphate to form 1-acyl-sn-glycerol 3-phosphate (lysophosphatidic acid or LPA). Third, the enzyme 1-acyl-sn-glycerol-3-phosphate acyltransferase converts LPA into phosphatidic acid (PA or 1,2-diacyl-sn-glycerol 3-phosphate) by esterifying an acyl-group to the sn-2 position of the glycerol backbone. PA is then transferred to the inner mitochondrial membrane to continue cardiolipin synthesis. Fourth, magnesium-dependent phosphatidate cytidylyltransferase catalyzes the conversion of PA into CDP-diacylglycerol. Fifth, CDP-diacylglycerol--glycerol-3-phosphate 3-phosphatidyltransferase synthesizes phosphatidylglycerophosphate (PGP). Sixth, phosphatidylglycerophosphatase and protein-tyrosine phosphatase dephosphorylates PGP to form phosphatidylglycerol (PG). Last, cardiolipin synthase catalyzes the synthesis of cardiolipin by transferring a phosphatidyl group from a second CDP-diacylglycerol to PG. It requires a divalent metal cation cofactor.

## References
PMID 16678169, PMID 21173190, PMID 22409430, PMID 16460752, PMID 24549054, PMID 7772607, PMID 14702039, PMID 17974005